One subsystem of Path2Models BMID000000142041, a genome-scale metabolic model of Streptococcus pneumoniae (strain AP200): 2 reactions and 3 genes.
The model assigns no subsystems; reactions are grouped by the KEGG pathway of their KEGG reaction, so a group may be only a fragment of its pathway. Arrows are two-way because the pipeline did not curate directions.

1. acetaldehyde:NAD+ oxidoreductase (CoA-acetylating), EC 1.2.1.10
   H(+) + NADH(2-) + acetyl-CoA(4-) ⇌ CoA + acetaldehyde + NAD(+)  (intracellular)
   Genes: SPAP_2052 or MetaCyc_GHDB_2050_MONOMER

2. R03966, EC 5.3.2.-, 5.3.2.6
   (3E)-2-oxohex-3-enedioate ⇌ (3E)-2-oxohex-3-enedioate  (intracellular)
   Genes: SPAP_1181

Genes: SPAP_1181, SPAP_2052, MetaCyc_GHDB_2050_MONOMER

Subsystem: Dioxin degradation